One subsystem of Path2Models BMID000000140526, a genome-scale metabolic model of Candidatus Arthromitus sp. SFB-rat-Yit: 5 reactions and 11 genes.
The model assigns no subsystems; reactions are grouped by the KEGG pathway of their KEGG reaction, so a group may be only a fragment of its pathway. Arrows are two-way because the pipeline did not curate directions.

- ascorbate + Protein N(pi)-phospho-L-histidine <=> Protein histidine + L-ascorbate-6-phosphate in the intracellular. R07671 (EC 2.7.1.69), encoded by RATSFB_0592 or RATSFB_0593 or RATSFB_0594 or RATSFB_0856 or RATSFB_0857 or RATSFB_0858. KEGG R07671.
- H2O + L-ascorbate-6-phosphate <=> H(+) + 3-dehydro-L-gulonate 6-phosphate in the intracellular. R07677 (EC 3.1.1.-), encoded by RATSFB_0859 or MetaCyc_GJV4_900_MONOMER. KEGG R07677.
- H(+) + 3-dehydro-L-gulonate 6-phosphate <=> L-xylulose 5-phosphate(2-) + CO(2) in the intracellular. 3-dehydro-L-gulonate-6-phosphate carboxy-lyase (EC 4.1.1.85), no gene assigned. KEGG R07125.
- L-xylulose 5-phosphate(2-) <=> L-ribulose 5-phosphate(2-) in the intracellular. L-ribulose-5-phosphate 3-epimerase (EC 5.-.-.-, 5.1.3.1, 5.1.3.22), encoded by RATSFB_0853 or MetaCyc_GJV4_894_MONOMER. KEGG R03244.
- D-xylulose 5-phosphate(2-) <=> L-ribulose 5-phosphate(2-) in the intracellular. L-ribulose-5-phosphate 4-epimerase (EC 5.1.3.4), encoded by MetaCyc_GJV4_895_MONOMER. KEGG R05850.

Genes: RATSFB_0592, RATSFB_0593, RATSFB_0594, RATSFB_0856, RATSFB_0857, RATSFB_0858, RATSFB_0859, MetaCyc_GJV4_900_MONOMER, RATSFB_0853, MetaCyc_GJV4_894_MONOMER, MetaCyc_GJV4_895_MONOMER

Subsystem: Ascorbate and aldarate metabolism